chitobiose degradation in an organism or community that the file does not name
Subsystem of bin1 (pavan-kumar-s/community_modelling), a genome-scale metabolic model of an organism or community that the file does not name. It holds 5 reactions and 8 genes.

1. 6-phospho-beta-D-glucosyl-(1->4)-D-glucose 6-phosphoglucohydrolase (rxn00608_c0), EC 3.2.1.86
   H2O + cellobiose 6-phoshate → D-Glucose + D-glucose-6-phosphate  (cytosol)
   Genes: NODE_1_1331961_1333316 or NODE_1_203934_205316 or NODE_1_1137870_1139240 or NODE_12_81321_82688 or NODE_17_57331_55898 or NODE_2_361789_363207 or NODE_2_120731_122143 or NODE_32_68366_66906
   KEGG R00839, R06112; MetaNetX MNXR96758

2. Arbutin 6-phosphate glucohydrolase (rxn03481_c0), EC 3.2.1.86
   H2O + Arbutin-6P → beta-D-Glucose 6-phosphate + Quinol  (cytosol)
   Genes: NODE_1_1331961_1333316 or NODE_1_203934_205316 or NODE_1_1137870_1139240 or NODE_12_81321_82688 or NODE_17_57331_55898 or NODE_2_361789_363207 or NODE_2_120731_122143 or NODE_32_68366_66906
   KEGG R05133; MetaNetX MNXR109344

3. Salicin 6-phosphate glucohydrolase (rxn03482_c0), EC 3.2.1.86
   H2O + Salicin-6P → beta-D-Glucose 6-phosphate + Saligenin  (cytosol)
   Genes: NODE_1_1331961_1333316 or NODE_1_203934_205316 or NODE_1_1137870_1139240 or NODE_12_81321_82688 or NODE_17_57331_55898 or NODE_2_361789_363207 or NODE_2_120731_122143 or NODE_32_68366_66906
   KEGG R05134; MetaNetX MNXR109345

4. Arbutin 6-phosphate glucohydrolase (rxn08025_c0), EC 3.2.1.86
   H2O + Arbutin-6P → D-glucose-6-phosphate + Quinol  (cytosol)
   Genes: NODE_1_1331961_1333316 or NODE_1_203934_205316 or NODE_1_1137870_1139240 or NODE_12_81321_82688 or NODE_17_57331_55898 or NODE_2_361789_363207 or NODE_2_120731_122143 or NODE_32_68366_66906

5. 6-phospho-beta-D-glucosyl-(1->4)-D-glucose 6-phosphoglucohydrolase (rxn15078_c0), EC 3.2.1.86
   H2O + cellobiose 6-phoshate → beta-D-Glucose + beta-D-Glucose 6-phosphate  (cytosol)
   Genes: NODE_1_1331961_1333316 or NODE_1_203934_205316 or NODE_1_1137870_1139240 or NODE_12_81321_82688 or NODE_17_57331_55898 or NODE_2_361789_363207 or NODE_2_120731_122143 or NODE_32_68366_66906

Genes: NODE_1_1331961_1333316, NODE_1_203934_205316, NODE_1_1137870_1139240, NODE_12_81321_82688, NODE_17_57331_55898, NODE_2_361789_363207, NODE_2_120731_122143, NODE_32_68366_66906